One subsystem of AGORA2 Escherichia coli HM65, a genome-scale metabolic model of Escherichia coli HM65, version 2.01: 21 reactions and 31 genes.

reaction | equation | compartment | EC | gene rule | PMID
L-Arogenate hydro-lyase | L-Arogenate + H+ -> CO2 + H2O + L-phenylalanine | cytosol | 4.2.1.51 | HM65_RS17070 | -
Phenylalanine Transaminase | 2-Oxoglutarate + L-phenylalanine <-> L-glutamate + keto-phenylpyruvate | cytosol | 2.6.1.1, 2.6.1.42, 2.6.1.5, 2.6.1.57, 2.6.1.58, 2.6.1.9 | HM65_RS17945 or (HM65_RS18895 and unknown gene) | -
L-arogenate aminotransferase | L-Arogenate + 2-Oxoglutarate <-> L-glutamate + Prephenate | cytosol | - | HM65_RS08545 or WP_001297164.1 | -
L-arogenate:2-oxoglutarate aminotransferase | L-Arogenate + Oxaloacetate <-> L-aspartate + Prephenate | cytosol | 2.6.1.57 | HM65_RS17945 or HM65_RS01285 | -
prephenate dehydratase | H+ + Prephenate -> CO2 + H2O + keto-phenylpyruvate | cytosol | 4.2.1.51 | (HM65_RS23100 or HM65_RS22785) or HM65_RS17070 | -
Phenylpyruvate:Oxygen Oxidoreductase (Hydroxylating, Decarboxylating) | O2 + keto-phenylpyruvate -> 2-Hydroxyphenylacetate + CO2 | cytosol | 1.13.11.27 | HM65_RS17065 or HM65_RS17065 | -
L-Phenylalanine Carboxy-Lyase | H+ + L-phenylalanine -> CO2 + 2-phenylethanamine | cytosol | 4.1.1.28, 4.1.1.53 | WP_019842871.1 or HM65_RS14250 | -
3-deoxy-D-arabino-heptulosonate 7-phosphate synthetase | D-Erythrose 4-phosphate + H2O + Phosphoenolpyruvate -> 2-Dehydro-3-deoxy-D-arabino-heptonate 7-phosphate + phosphate | cytosol | 4.1.2.15 | unknown genes and (HM65_RS04295 or HM65_RS23090 or HM65_RS24730 or HM65_RS01065 or HM65_RS22795) | -
3-dehydroquinate synthase | 2-Dehydro-3-deoxy-D-arabino-heptonate 7-phosphate -> 3-Dehydroquinate + phosphate | cytosol | 4.2.3.4 | WP_000439850.1 or HM65_RS20135 | -
3-dehydroquinate dehydratase, irreversible | 3-Dehydroquinate -> 3-Dehydroshikimate + H2O | cytosol | 4.2.1.10 | HM65_RS01000 | -
shikimate dehydrogenase | 3-Dehydroshikimate + H+ + NADPH <-> NADP+ + Shikimate | cytosol | 1.1.1.25 | HM65_RS22460 or HM65_RS00995 or WP_000038463.1 or WP_000451230.1 or WP_000383457.1 | -
shikimate:NAD+ 3-oxidoreductase | NAD+ + Shikimate <-> 3-Dehydroshikimate + H+ + NADH | cytosol | - | WP_000383457.1 | -
shikimate kinase | ATP + Shikimate -> ADP + H+ + Shikimate 5-phosphate | cytosol | 2.7.1.71 | HM65_RS20140 or HM65_RS12940 or (WP_000818618.1 or WP_000193393.1) | -
3-phosphoshikimate 1-carboxyvinyltransferase | Phosphoenolpyruvate + Shikimate 5-phosphate <-> 5-O-(1-Carboxyvinyl)-3-phosphoshikimate + phosphate | cytosol | 2.5.1.19 | HM65_RS03480 | -
chorismate synthase | 5-O-(1-Carboxyvinyl)-3-phosphoshikimate -> chorismate + phosphate | cytosol | 4.2.3.5 | HM65_RS06350 or WP_001297933.1 | -
chorismate mutase | chorismate -> Prephenate | cytosol | 5.4.99.5 | - | -
L-quinate:NADP+ 3-oxidoreductase | NADP+ + Quinate <-> 3-Dehydroquinate + H+ + NADPH | cytosol | - | WP_000383457.1 | -
Quinate:NAD+ 5-oxidoreductase | NAD+ + Quinate <-> 3-Dehydroquinate + H+ + NADH | cytosol | - | WP_000383457.1 | -
Phenylacetate Coenzyme A Ligase | ATP + CoA + phenylacetate -> AMP + phenylacetyl-CoA(4-) + Diphosphate | cytosol | 6.2.1.30 | - | -
predicted multicomponent oxygenase/reductase subunit for phenylacetic acid degradation | H2O + O2 + phenylacetyl-CoA(4-) -> cis-dihydrodiol derivative of phenylacetyl-CoA | cytosol | 1.14.13.149 | - | -
Beta-ketoadipyl-CoA thiolase | CoA + cis-dihydrodiol derivative of phenylacetyl-CoA + H2O -> Acetyl-CoA + 3-hydroxyadipyl-CoA | cytosol | 2.3.1.16 | - | -

Genes: HM65_RS17070, HM65_RS06350, WP_001297933.1, HM65_RS04295, HM65_RS23090, HM65_RS24730, HM65_RS01065, HM65_RS22795, WP_000439850.1, HM65_RS20135, HM65_RS01000, HM65_RS08545, WP_001297164.1, HM65_RS17945, HM65_RS01285, HM65_RS18895, WP_019842871.1, HM65_RS14250, HM65_RS23100, HM65_RS22785, HM65_RS17065, HM65_RS03480, WP_000383457.1, HM65_RS22460, HM65_RS00995, WP_000038463.1, WP_000451230.1, HM65_RS20140, HM65_RS12940, WP_000818618.1, WP_000193393.1

Subsystem: Phenylalanine metabolism